EMBL GEMs Comamonas aquatica CJG: Valine, leucine, and isoleucine metabolism
Organism: Comamonas aquatica CJG
16 reactions and 14 genes.
The model file names no subsystems; reactions are grouped by the subsystem or pathway that their identifiers have in BiGG, VMH, KEGG or MetaCyc, so a group may be only a fragment of its pathway.

1. 3-hydroxyisobutyryl-CoA hydrolase (3HBCOAHL), EC 3.1.2.4
   H2O + (S)-3-Hydroxyisobutyryl-CoA -> CoA + H+ + 3-Hydroxy-2-methylpropanoate  (cytosol)
   Genes: WP_070356674.1

2. 3-hydroxyisobutyrate dehydrogenase (HIBDkt), EC 1.1.1.35
   NAD+ + 3-Hydroxy-2-methylpropanoate -> H+ + NADH + (S)-Methylmalonate semialdehyde  (cytosol)
   Genes: WP_045266694.1

3. Acetolactate synthase (ACLS), EC 2.2.1.6
   H+ + 2 Pyruvate -> (S)-2-Acetolactate + CO2  (cytosol)
   Genes: ilvN [WP_042413352_1] and WP_045266526.1

4. Ketol-acid reductoisomerase (2,3-dihydroxy-3-methylbutanoate) (KARA1), EC 1.1.1.86
   (R)-2,3-Dihydroxy-3-methylbutanoate + NADP+ <-> (S)-2-Acetolactate + H+ + NADPH  (cytosol)
   Genes: ilvC [WP_043382180_1]

5. Acyl CoA dehydrogenase  isobutyryl CoA (ACOADH2), EC 1.3.99.2
   O2 + 2 Isobutyryl-CoA -> 2 H2O + 2 2-Methylprop-2-enoyl-CoA  (cytosol)
   Genes: WP_045265731.1

6. Dihydroxy-acid dehydratase (2,3-dihydroxy-3-methylbutanoate) (DHAD1), EC 4.2.1.9
   (R)-2,3-Dihydroxy-3-methylbutanoate -> 3-Methyl-2-oxobutanoate + H2O  (cytosol)
   Genes: WP_042413444.1 or WP_045266629.1

7. 2-isopropylmalate synthase (IPPS), EC 2.3.3.13
   3-Methyl-2-oxobutanoate + Acetyl-CoA + H2O -> 3-Carboxy-3-hydroxy-4-methylpentanoate + CoA + H+  (cytosol)
   Genes: WP_045267817.1

8. 2-isopropylmalate hydratase (IPPMIb), EC 4.2.1.33
   2-Isopropylmaleate + H2O <-> 3-Carboxy-3-hydroxy-4-methylpentanoate  (cytosol)
   Genes: WP_045267304.1 or (WP_045267304.1 and WP_045267305.1)

9. 3-isopropylmalate dehydrogenase (IPMD), EC 1.1.1.85
   3-Carboxy-2-hydroxy-4-methylpentanoate + NAD+ -> 3-Carboxy-4-methyl-2-oxopentanoate + H+ + NADH  (cytosol)
   Genes: leuB [WP_043379091_1]

10. 2-Oxo-4-methyl-3-carboxypentanoate decarboxylation (OMCDC), EC 1.1.1.85
   3-Carboxy-4-methyl-2-oxopentanoate + H+ -> 4-Methyl-2-oxopentanoate + CO2  (cytosol)
   Genes: none (spontaneous)

11. L leucine dehydrogenase (LLEUDr), EC 1.4.1.9
   H2O + L-Leucine + NAD+ <-> 4-Methyl-2-oxopentanoate + H+ + NADH + Ammonium  (cytosol)

12. 3-isopropylmalate dehydratase (IPPMIa), EC 4.2.1.33
   3-Carboxy-2-hydroxy-4-methylpentanoate <-> 2-Isopropylmaleate + H2O  (cytosol)
   Genes: WP_045267304.1 or (WP_045267304.1 and WP_045267305.1)

13. L-threonine deaminase (THRD_L), EC 4.3.1.19
   L-Threonine -> 2-Oxobutanoate + Ammonium  (cytosol)
   Genes: ilvA [WP_042414771_1] or WP_045267609.1

14. 2-aceto-2-hydroxybutanoate synthase (ACHBS), EC 2.2.1.6
   2-Oxobutanoate + H+ + Pyruvate -> (S)-2-Aceto-2-hydroxybutanoate + CO2  (cytosol)
   Genes: ilvN [WP_042413352_1] and WP_045266526.1

15. Ketol-acid reductoisomerase (2-Acetolactate) (KARA2), EC 1.1.1.86
   (S)-2-Aceto-2-hydroxybutanoate + H+ + NADPH <-> (R)-2,3-Dihydroxy-3-methylpentanoate + NADP+  (cytosol)
   Genes: ilvC [WP_043382180_1]

16. Dihydroxy-acid dehydratase (2,3-dihydroxy-3-methylpentanoate) (DHAD2), EC 4.2.1.9
   (R)-2,3-Dihydroxy-3-methylpentanoate -> (S)-3-Methyl-2-oxopentanoate + H2O  (cytosol)
   Genes: WP_042413444.1 or WP_045266629.1

Genes: WP_070356674.1, ilvN, WP_045266526.1, WP_045265731.1, WP_042413444.1, WP_045266629.1, WP_045266694.1, leuB, WP_045267304.1, WP_045267305.1, WP_045267817.1, ilvC, ilvA, WP_045267609.1